BC03_78 (blhansen/GEM_method_review): Glycerophospholipid metabolism
Organism: an organism or community that the file does not name
16 reactions and 21 genes.
The model file names no subsystems; reactions are grouped by the subsystem or pathway that their identifiers have in BiGG, VMH, KEGG or MetaCyc, so a group may be only a fragment of its pathway.

- choline phosphate(1-) + H2O -> choline + phosphate in the cytoplasm. choline phosphate phosphatase (EC 3.1.3.75), encoded by HGNC:16815.
- phosphatidylcholine + L-serine <-> choline + phosphatidyl-L-serine(1-) in the cytoplasm. Phosphatidylserine synthase homo sapiens, encoded by HGNC:9587.
- phosphatidylethanolamine + L-serine <-> ethanolaminium(1+) + phosphatidyl-L-serine(1-) in the cytoplasm. Phosphatidylserine synthase homo sapiens, encoded by HGNC:15463.
- H2O + phosphatidyl-L-serine(1-) <-> H+ + phosphatidate(2-) + L-serine in the cytoplasm. RE3301, encoded by HGNC:9068.
- CTP(4-) + H+ + phosphatidate(2-) -> CDP-diacylglycerol(2-) + diphosphate(3-) in the cytoplasm. phosphatidate cytidylyltransferase, encoded by HGNC:1800 or HGNC:1801.
- CDP-diacylglycerol(2-) + myo-inositol <-> CMP(2-) + H+ + 1-phosphatidyl-1D-myo-inositol(1-) in the cytoplasm. phosphatidylinositol synthase (Homo sapiens), encoded by HGNC:1769.
- ATP(4-) + diglyceride <-> ADP(3-) + H+ + phosphatidate(2-) in the cytoplasm. Diacylglycerol phosphate kinase (homo sapiens), encoded by HGNC:2849 or HGNC:2850 or HGNC:2851 or HGNC:2852 or HGNC:2853 or HGNC:2854 or HGNC:2855 or HGNC:2856 or HGNC:2857.
- O-phosphonatoethanaminium(1-) + H2O -> ethanolaminium(1+) + phosphate in the cytoplasm. ethanolamine phosphate phosphatase (EC 3.1.3.75), encoded by HGNC:16815.
- sn-glycerol 3-phosphate(2-) + NAD(1-) <-> glycerone phosphate(2-) + H+ + NADH(2-) in the cytoplasm. glycerol-3-phosphate dehydrogenase (NAD) (EC 1.1.1.8, 1.1.1.94), encoded by HGNC:4455.
- 3 S-adenosyl-L-methionine + phosphatidylethanolamine -> 3 S-adenosyl-L-homocysteine + 3 H+ + phosphatidylcholine in the mitochondrion. phosphatidylethanolamine N-methyltransferase, encoded by HGNC:8830.
- H2O + phosphatidylcholine -> choline + H+ + phosphatidate(2-) in the mitochondrion. choline phosphatase, encoded by HGNC:9067.
- CTP(4-) + H+ + phosphatidate(2-) -> CDP-diacylglycerol(2-) + diphosphate(3-) in the mitochondrion. phosphatidate cytidylyltransferase, encoded by HGNC:1800 or HGNC:1801.
- 3 S-adenosyl-L-methionine + phosphatidylethanolamine -> 3 S-adenosyl-L-homocysteine + 3 H+ + phosphatidylcholine in the endoplasmic reticulum. phosphatidylethanolamine N-methyltransferase, encoded by HGNC:8830.
- H2O + phosphatidylcholine -> choline + H+ + phosphatidate(2-) in the endoplasmic reticulum. choline phosphatase, encoded by HGNC:9067.
- glycerol + NADP(3-) <-> D-glyceraldehyde + H+ + NADPH(4-) in the cytoplasm. Glycerol:NADP+ oxidoreductase Glycerolipid metabolism EC:1.1.1.2 EC:1.1.1.72, encoded by HGNC:380 or HGNC:381.
- S-adenosyl-L-methionine + O-phosphonatoethanaminium(1-) <-> N-methylethanolaminium phosphate(1-) + S-adenosyl-L-homocysteine + H+ in the cytoplasm. S-Adenosyl-L-methionine:ethanolamine-phosphate N-methyltransferase Glycerophospholipid metabolism EC:2.1.1.103, no gene assigned.

Genes: HGNC:1769, HGNC:1800, HGNC:1801, HGNC:16815, HGNC:2849, HGNC:2850, HGNC:2851, HGNC:2852, HGNC:2853, HGNC:2854, HGNC:2855, HGNC:2856, HGNC:2857, HGNC:4455, HGNC:9067, HGNC:8830, HGNC:9587, HGNC:15463, HGNC:380, HGNC:381, HGNC:9068